A KEGG organism pathway
Organism: Calothrix sp. NIES-2098 (Prokaryotes > Bacteria > Cyanobacteriota > Calothrix) (part 1 of 2)
Derived from the reference map by orthology, which does not show that the pathway is active here.

Reaction sequence 1:
1. CO2 + D-Ribulose 1,5-bisphosphate <=> 3-Phospho-D-glycerate. D-Ribulose 1,5-bisphosphate + CO2 + H2O <=> 2 3-Phospho-D-glycerate (R00024, EC 4.1.1.39). Catalysed by ribulose-bisphosphate carboxylase large chain: NIES2098_63380; ribulose-bisphosphate carboxylase small chain: NIES2098_63360.
2. 3-Phospho-D-glycerate <=> 3-Phospho-D-glyceroyl phosphate. ATP + 3-Phospho-D-glycerate <=> ADP + 3-Phospho-D-glyceroyl phosphate (R01512, EC 2.7.2.3). Catalysed by phosphoglycerate kinase: pgk (NIES2098_70710).
3. 3-Phospho-D-glyceroyl phosphate <=> D-Glyceraldehyde 3-phosphate. D-Glyceraldehyde 3-phosphate + Orthophosphate + NAD+ <=> 3-Phospho-D-glyceroyl phosphate + NADH + H+ (R01061, EC 1.2.1.12, 1.2.1.59). Catalysed by glyceraldehyde 3-phosphate dehydrogenase (phosphorylating): NIES2098_13360; glyceraldehyde-3-phosphate dehydrogenase (NAD(P)+) (phosphorylating): NIES2098_35430. Alternatively: D-Glyceraldehyde 3-phosphate + Orthophosphate + NADP+ <=> 3-Phospho-D-glyceroyl phosphate + NADPH + H+ (R01063, EC 1.2.1.59). Catalysed by glyceraldehyde-3-phosphate dehydrogenase (NAD(P)+) (phosphorylating): NIES2098_35430.
4. D-Glyceraldehyde 3-phosphate <=> Glycerone phosphate (R01015, EC 5.3.1.1). Catalysed by triosephosphate isomerase (TIM): NIES2098_63980.
5. D-Glyceraldehyde 3-phosphate + Glycerone phosphate <=> D-Fructose 1,6-bisphosphate. D-Fructose 1,6-bisphosphate <=> Glycerone phosphate + D-Glyceraldehyde 3-phosphate (R01068, EC 4.1.2.13). Catalysed by fructose-bisphosphate aldolase, class II: NIES2098_36190; fructose-bisphosphate aldolase, class I: NIES2098_65970.
6. D-Fructose 1,6-bisphosphate <=> D-Fructose 6-phosphate. D-Fructose 1,6-bisphosphate + H2O <=> D-Fructose 6-phosphate + Orthophosphate (R00762, EC 3.1.3.11). Catalysed by fructose-1,6-bisphosphatase I: NIES2098_59360; fructose-1,6-bisphosphatase II / sedoheptulose-1,7-bisphosphatase: NIES2098_61240.
7. D-Fructose 6-phosphate + D-Glyceraldehyde 3-phosphate <=> D-Erythrose 4-phosphate + D-Xylulose 5-phosphate (R01067, EC 2.2.1.1). Catalysed by transketolase: NIES2098_27050, NIES2098_36640.
8. D-Erythrose 4-phosphate + Glycerone phosphate <=> Sedoheptulose 1,7-bisphosphate. Sedoheptulose 1,7-bisphosphate <=> Glycerone phosphate + D-Erythrose 4-phosphate (R01829, EC 4.1.2.13). Catalysed by fructose-bisphosphate aldolase, class II: NIES2098_36190; fructose-bisphosphate aldolase, class I: NIES2098_65970.
9. From the product of step 7: D-Erythrose 4-phosphate + D-Fructose 6-phosphate <=> Sedoheptulose 7-phosphate + D-Glyceraldehyde 3-phosphate. Sedoheptulose 7-phosphate + D-Glyceraldehyde 3-phosphate <=> D-Erythrose 4-phosphate + D-Fructose 6-phosphate (R08575, EC 2.2.1.2). Catalysed by transaldolase: NIES2098_13380, NIES2098_44240, NIES2098_59370.
10. From the product of step 8: Sedoheptulose 1,7-bisphosphate <=> Sedoheptulose 7-phosphate. Sedoheptulose 1,7-bisphosphate + H2O <=> Sedoheptulose 7-phosphate + Orthophosphate (R01845, EC 3.1.3.11, 3.1.3.37). Catalysed by fructose-1,6-bisphosphatase II / sedoheptulose-1,7-bisphosphatase: NIES2098_61240.
11. Sedoheptulose 7-phosphate + D-Glyceraldehyde 3-phosphate <=> D-Ribose 5-phosphate + D-Xylulose 5-phosphate (R01641, EC 2.2.1.1). Catalysed by transketolase: NIES2098_27050, NIES2098_36640.
12. D-Ribose 5-phosphate <=> D-Ribulose 5-phosphate (R01056, EC 5.3.1.6). Catalysed by ribose 5-phosphate isomerase A: NIES2098_70040.
13. From the product of step 11: D-Xylulose 5-phosphate <=> D-Ribulose 5-phosphate. D-Ribulose 5-phosphate <=> D-Xylulose 5-phosphate (R01529, EC 5.1.3.1). Catalysed by ribulose-phosphate 3-epimerase: NIES2098_68710.
14. D-Ribulose 5-phosphate <=> D-Ribulose 1,5-bisphosphate. ATP + D-Ribulose 5-phosphate <=> ADP + D-Ribulose 1,5-bisphosphate (R01523, EC 2.7.1.19). Catalysed by phosphoribulokinase: NIES2098_36500, NIES2098_44920.

Reaction sequence 2:
1. beta-D-Glucose 6-phosphate <=> D-Glucono-1,5-lactone 6-phosphate. beta-D-Glucose 6-phosphate + NADP+ <=> D-Glucono-1,5-lactone 6-phosphate + NADPH + H+ (R02736, EC 1.1.1.363, 1.1.1.49). Catalysed by glucose-6-phosphate 1-dehydrogenase: zwf (NIES2098_37120), NIES2098_59380. Alternatively: beta-D-Glucose 6-phosphate + NAD+ <=> D-Glucono-1,5-lactone 6-phosphate + NADH + H+ (R10907, EC 1.1.1.363). Catalysed by glucose-6-phosphate 1-dehydrogenase: zwf, NIES2098_59380.
2. D-Glucono-1,5-lactone 6-phosphate <=> 6-Phospho-D-gluconate. D-Glucono-1,5-lactone 6-phosphate + H2O <=> 6-Phospho-D-gluconate (R02035, EC 3.1.1.31). Catalysed by 6-phosphogluconolactonase: NIES2098_22230.
3. 6-Phospho-D-gluconate <=> D-Ribulose 5-phosphate. 6-Phospho-D-gluconate + NADP+ <=> D-Ribulose 5-phosphate + CO2 + NADPH + H+ (R01528, EC 1.1.1.44). Catalysed by 6-phosphogluconate dehydrogenase: NIES2098_21820. Alternatively: 6-Phospho-D-gluconate + NAD+ <=> D-Ribulose 5-phosphate + CO2 + NADH + H+ (R10221, EC 1.1.1.343). Catalysed by 6-phosphogluconate dehydrogenase: NIES2098_21820.
4. D-Ribulose 5-phosphate <=> D-Xylulose 5-phosphate. Reaction R01529 (NIES2098_68710), as in step 13 of reaction sequence 1.
5. From the product of step 3: D-Ribulose 5-phosphate <=> D-Ribose 5-phosphate. Reaction R01056 (NIES2098_70040), as in step 12 of reaction sequence 1.
6. D-Ribose 5-phosphate + D-Xylulose 5-phosphate <=> Sedoheptulose 7-phosphate + D-Glyceraldehyde 3-phosphate. Reaction R01641 (NIES2098_27050, NIES2098_36640), as in step 11 of reaction sequence 1.
7. Sedoheptulose 7-phosphate + D-Glyceraldehyde 3-phosphate <=> D-Erythrose 4-phosphate + D-Fructose 6-phosphate. Reaction R08575 (NIES2098_13380, NIES2098_44240, NIES2098_59370), as in step 9 of reaction sequence 1.
8. D-Erythrose 4-phosphate + D-Xylulose 5-phosphate <=> D-Fructose 6-phosphate + D-Glyceraldehyde 3-phosphate. Reaction R01067 (NIES2098_27050, NIES2098_36640), as in step 7 of reaction sequence 1.
9. D-Fructose 6-phosphate <=> alpha-D-Glucose 6-phosphate. alpha-D-Glucose 6-phosphate <=> D-Fructose 6-phosphate (R13199, EC 5.3.1.9). Catalysed by glucose-6-phosphate isomerase: NIES2098_61340.
10. alpha-D-Glucose 6-phosphate <=> beta-D-Glucose 6-phosphate (R02739, EC 5.3.1.9). Catalysed by glucose-6-phosphate isomerase: NIES2098_61340.

Reaction sequence 3:
1. Sulfate <=> Adenylyl sulfate. ATP + Sulfate <=> Diphosphate + Adenylyl sulfate (R00529, EC 2.7.7.4). Catalysed by sulfate adenylyltransferase: sat (NIES2098_43200).
2. Adenylyl sulfate <=> 3'-Phosphoadenylyl sulfate. ATP + Adenylyl sulfate <=> ADP + 3'-Phosphoadenylyl sulfate (R00509, EC 2.7.1.25). Catalysed by adenylylsulfate kinase: NIES2098_06950.
3. 3'-Phosphoadenylyl sulfate <=> Sulfite. Thioredoxin + 3'-Phosphoadenylyl sulfate <=> Thioredoxin disulfide + Sulfite + Adenosine 3',5'-bisphosphate (R02021, EC 1.8.4.8). Catalysed by phosphoadenosine phosphosulfate reductase: NIES2098_18630.
4. Sulfite <=> Hydrogen sulfide. Hydrogen sulfide + 6 Oxidized ferredoxin + 3 H2O <=> Sulfite + 6 Reduced ferredoxin + 6 H+ (R00859, EC 1.8.7.1). Catalysed by sulfite reductase (ferredoxin): NIES2098_43410.

Reaction sequence 4:
1. Nitrate <=> Nitrite. Nitrite + H2O + 2 Oxidized ferredoxin <=> Nitrate + 2 Reduced ferredoxin (R00791, EC 1.7.7.2). Catalysed by ferredoxin-nitrate reductase: NIES2098_60930.
2. Nitrite <=> Ammonia. Ammonia + 2 H2O + 6 Oxidized ferredoxin <=> Nitrite + 6 Reduced ferredoxin + 6 H+ (R00790, EC 1.7.7.1). Catalysed by ferredoxin-nitrite reductase: NIES2098_42910, nirA (NIES2098_60870).

Reaction sequence 5:
1. Phosphoenolpyruvate + CO2 <=> Oxaloacetate. Orthophosphate + Oxaloacetate <=> H2O + Phosphoenolpyruvate + CO2 (R00345, EC 4.1.1.31). Catalysed by phosphoenolpyruvate carboxylase: NIES2098_45320.
2. Oxaloacetate <=> (S)-Malate. (S)-Malate + NAD+ <=> Oxaloacetate + NADH + H+ (R00342, EC 1.1.1.37). Catalysed by malate dehydrogenase: NIES2098_61410.

Reaction sequence 6 (genes listed for only part of it):
1. Acetyl-CoA <=> Pyruvate. 2 Reduced ferredoxin + Acetyl-CoA + CO2 + 2 H+ <=> 2 Oxidized ferredoxin + Pyruvate + CoA (R01196, EC 1.2.7.1). Catalysed by pyruvate-ferredoxin/flavodoxin oxidoreductase: nifJ (NIES2098_53350), NIES2098_67510. Alternatively: Pyruvate + CoA + Oxidized flavodoxin <=> Acetyl-CoA + CO2 + Reduced flavodoxin (R10866, EC 1.2.8.1). Catalysed by pyruvate-ferredoxin/flavodoxin oxidoreductase: nifJ, NIES2098_67510.
2. Pyruvate <=> Phosphoenolpyruvate. ATP + Pyruvate + H2O <=> AMP + Phosphoenolpyruvate + Orthophosphate (R00199, EC 2.7.9.2). Catalysed by pyruvate, water dikinase: NIES2098_06510, NIES2098_49850, NIES2098_50010, NIES2098_55950.
3. Phosphoenolpyruvate <=> Oxaloacetate. Reaction R00345 (NIES2098_45320), as in step 1 of reaction sequence 5.
4. Oxaloacetate <=> (S)-Malate. Reaction R00342 (NIES2098_61410), as in step 2 of reaction sequence 5.
5. (S)-Malate <=> Fumarate. Reaction R01082. No gene is listed for this step.
6. Fumarate <=> Succinate. Quinone + Succinate <=> Hydroquinone + Fumarate (R02164, EC 1.3.5.1). Catalysed by succinate dehydrogenase flavoprotein subunit: NIES2098_68270; succinate dehydrogenase iron-sulfur subunit: NIES2098_59990; succinate dehydrogenase cytochrome b subunit: NIES2098_27080.
7. Succinate <=> Succinyl-CoA. ATP + Succinate + CoA <=> ADP + Orthophosphate + Succinyl-CoA (R00405, EC 6.2.1.5). Catalysed by succinyl-CoA synthetase alpha subunit: NIES2098_02250; succinyl-CoA synthetase beta subunit: NIES2098_02240.
8. Succinyl-CoA <=> 2-Oxoglutarate. Reaction R01197. No gene is listed for this step.
9. 2-Oxoglutarate <=> Isocitrate. Isocitrate + NADP+ <=> 2-Oxoglutarate + CO2 + NADPH + H+ (R00267, EC 1.1.1.42). Catalysed by isocitrate dehydrogenase: icd (NIES2098_42360).
10. Isocitrate <=> cis-Aconitate. Isocitrate <=> cis-Aconitate + H2O (R01900, EC 4.2.1.3). Catalysed by aconitate hydratase 2 / 2-methylisocitrate dehydratase: NIES2098_46890.
11. cis-Aconitate <=> Citrate. Citrate <=> cis-Aconitate + H2O (R01325, EC 4.2.1.3). Catalysed by aconitate hydratase 2 / 2-methylisocitrate dehydratase: NIES2098_46890.
12. Citrate <=> (3S)-Citryl-CoA. Reaction R01322. No gene is listed for this step.
13. (3S)-Citryl-CoA <=> Oxaloacetate + Acetyl-CoA. Reaction R00354. No gene is listed for this step.

Reaction sequence 7 (genes listed for only part of it):
1. Glycine <=> L-Serine. 5,10-Methylenetetrahydrofolate + Glycine + H2O <=> Tetrahydrofolate + L-Serine (R00945, EC 2.1.2.1). Catalysed by glycine hydroxymethyltransferase: NIES2098_39620.
2. L-Serine <=> Hydroxypyruvate. L-Serine + Glyoxylate <=> Hydroxypyruvate + Glycine (R00588, EC 2.6.1.45). Catalysed by alanine-glyoxylate transaminase / serine-glyoxylate transaminase / serine-pyruvate transaminase: NIES2098_41870.
3. Hydroxypyruvate <=> D-Glycerate. Reaction R01388. No gene is listed for this step.
4. D-Glycerate <=> 2-Phospho-D-glycerate. Reaction R08572. No gene is listed for this step.
5. 2-Phospho-D-glycerate <=> Phosphoenolpyruvate. 2-Phospho-D-glycerate <=> Phosphoenolpyruvate + H2O (R00658, EC 4.2.1.11). Catalysed by enolase 1/2/3: NIES2098_60350.
6. Phosphoenolpyruvate <=> Oxaloacetate. Reaction R00345 (NIES2098_45320), as in step 1 of reaction sequence 5.
7. Oxaloacetate <=> (S)-Malate. Reaction R00342 (NIES2098_61410), as in step 2 of reaction sequence 5.
8. (S)-Malate <=> L-Malyl-CoA. Reaction R01256. No gene is listed for this step.
9. L-Malyl-CoA <=> Glyoxylate. Reaction R00473. No gene is listed for this step.
10. Glyoxylate <=> Glycine. Reaction R00588 (NIES2098_41870), as in step 2 of reaction sequence 7.

Reaction sequence 8 (genes listed for only part of it):
1. Phosphoenolpyruvate <=> (2R)-O-Phospho-3-sulfolactate. (2R)-O-Phospho-3-sulfolactate <=> Sulfite + Phosphoenolpyruvate (R07476, EC 4.4.1.19). Catalysed by phosphosulfolactate synthase: NIES2098_68410.
2. (2R)-O-Phospho-3-sulfolactate <=> (2R)-3-Sulfolactate. (2R)-O-Phospho-3-sulfolactate + H2O <=> (2R)-3-Sulfolactate + Orthophosphate (R05789, EC 3.1.3.71). Catalysed by 2-phosphosulfolactate phosphatase: NIES2098_23720, NIES2098_51510.
3. (2R)-3-Sulfolactate <=> 3-Sulfopyruvate. (2R)-3-Sulfolactate + NAD+ <=> 3-Sulfopyruvate + NADH + H+ (R07136, EC 1.1.1.37). Catalysed by malate dehydrogenase: NIES2098_61410.
4. 3-Sulfopyruvate <=> Sulfoacetaldehyde. Reaction R05774. No gene is listed for this step.
5. Sulfoacetaldehyde <=> Coenzyme M. Reaction R09153. No gene is listed for this step.

Further reactions:
* Acetyl-CoA <=> Malonyl-CoA. ATP + Acetyl-CoA + HCO3- <=> ADP + Orthophosphate + Malonyl-CoA (R00742, EC 6.4.1.2). Catalysed by acetyl-CoA carboxylase, biotin carboxylase subunit: NIES2098_59940; acetyl-CoA carboxylase carboxyl transferase subunit alpha: NIES2098_27740; acetyl-CoA carboxylase carboxyl transferase subunit beta: NIES2098_13470; acetyl-CoA carboxylase biotin carboxyl carrier protein: NIES2098_35480.
* (S)-3-Hydroxybutanoyl-CoA <=> Acetoacetyl-CoA. (S)-3-Hydroxybutanoyl-CoA + NAD+ <=> Acetoacetyl-CoA + NADH + H+ (R01975, EC 1.1.1.35). Catalysed by 3-hydroxyacyl-CoA dehydrogenase: NIES2098_50790.
* Acetoacetyl-CoA <=> Acetyl-CoA. 2 Acetyl-CoA <=> CoA + Acetoacetyl-CoA (R00238, EC 2.3.1.16, 2.3.1.9). Catalysed by acetyl-CoA C-acetyltransferase: NIES2098_16240; acetyl-CoA acyltransferase: NIES2098_50800.
* 2-Hydroxymuconate <=> gamma-Oxalocrotonate (R03966, EC 5.3.2.6). Catalysed by 4-oxalocrotonate tautomerase: NIES2098_69740.
* 2-Hydroxy-5-methyl-cis,cis-muconate <=> 2-Oxo-5-methyl-cis-muconate (R05389, EC 5.3.2.6). Catalysed by 4-oxalocrotonate tautomerase: NIES2098_69740.
* Oxaloacetate + Acetyl-CoA <=> Citrate. Citrate + CoA <=> Acetyl-CoA + H2O + Oxaloacetate (R00351, EC 2.3.3.1). Catalysed by citrate synthase: NIES2098_45150.
* Isocitrate <=> Oxalosuccinate. Isocitrate + NADP+ <=> Oxalosuccinate + NADPH + H+ (R01899, EC 1.1.1.42). Catalysed by isocitrate dehydrogenase: icd.
* Oxalosuccinate <=> 2-Oxoglutarate. Oxalosuccinate <=> 2-Oxoglutarate + CO2 (R00268, EC 1.1.1.42). Catalysed by isocitrate dehydrogenase: icd.
* 2-Oxoglutarate <=> L-Glutamate. L-Glutamate + NADP+ + H2O <=> 2-Oxoglutarate + Ammonia + NADPH + H+ (R00248, EC 1.4.1.3). Catalysed by glutamate dehydrogenase (NAD(P)+): NIES2098_49240, NIES2098_64450.
* 5-Oxopentanoate <=> Glutarate. 5-Oxopentanoate + NAD+ + H2O <=> Glutarate + NADH + H+ (R02401, EC 1.2.1.20). Catalysed by succinate-semialdehyde dehydrogenase / glutarate-semialdehyde dehydrogenase: NIES2098_44770.
* (S)-2-Hydroxyglutarate <=> 2-Oxoglutarate. (S)-2-Hydroxyglutarate + Quinone <=> 2-Oxoglutarate + Hydroquinone (R12217, EC 1.1.5.13). Catalysed by (S)-2-hydroxyglutarate dehydrogenase: NIES2098_66360.
* 3-Oxoadipyl-CoA <=> Succinyl-CoA. Succinyl-CoA + Acetyl-CoA <=> CoA + 3-Oxoadipyl-CoA (R00829, EC 2.3.1.16). Catalysed by acetyl-CoA acyltransferase: NIES2098_50800.
* Acetate <=> Acetyl phosphate. ATP + Acetate <=> ADP + Acetyl phosphate (R00315, EC 2.7.2.1). Catalysed by acetate kinase: NIES2098_61100.
* Acetate <=> Acetyl-CoA. ATP + Acetate + CoA <=> AMP + Diphosphate + Acetyl-CoA (R00235, EC 6.2.1.1). Catalysed by acetyl-CoA synthetase: NIES2098_48960, NIES2098_56490.
* 10-Formyltetrahydrofolate <=> 5,10-Methenyltetrahydrofolate. 5,10-Methenyltetrahydrofolate + H2O <=> 10-Formyltetrahydrofolate + H+ (R01655, EC 3.5.4.9). Catalysed by methylenetetrahydrofolate dehydrogenase (NADP+) / methenyltetrahydrofolate cyclohydrolase: NIES2098_65310.
* 5,10-Methenyltetrahydrofolate <=> 5,10-Methylenetetrahydrofolate. 5,10-Methylenetetrahydrofolate + NADP+ <=> 5,10-Methenyltetrahydrofolate + NADPH (R01220, EC 1.5.1.5). Catalysed by methylenetetrahydrofolate dehydrogenase (NADP+) / methenyltetrahydrofolate cyclohydrolase: NIES2098_65310.
* 5,10-Methylenetetrahydrofolate <=> 5-Methyltetrahydrofolate. 5-Methyltetrahydrofolate + NAD+ <=> 5,10-Methylenetetrahydrofolate + NADH + H+ (R07168, EC 1.5.1.54). Catalysed by methylenetetrahydrofolate reductase (NADH): NIES2098_57060.
* 5-Amino-6-(1-D-ribitylamino)uracil <=> 5-Amino-5-(4-hydroxybenzyl)-6-(D-ribitylimino)-5,6-dihydrouracil. 5-Amino-6-(1-D-ribitylamino)uracil + L-Tyrosine + S-Adenosyl-L-methionine <=> 5-Amino-5-(4-hydroxybenzyl)-6-(D-ribitylimino)-5,6-dihydrouracil + Iminoglycine + L-Methionine + 5'-Deoxyadenosine (R12161, EC 2.5.1.147). Catalysed by 5-amino-6-(D-ribitylamino)uracil---L-tyrosine 4-hydroxyphenyl transferase: NIES2098_55660.
* 5-Amino-5-(4-hydroxybenzyl)-6-(D-ribitylimino)-5,6-dihydrouracil <=> 7,8-Didemethyl-8-hydroxy-5-deazariboflavin. 5-Amino-5-(4-hydroxybenzyl)-6-(D-ribitylimino)-5,6-dihydrouracil + S-Adenosyl-L-methionine <=> 7,8-Didemethyl-8-hydroxy-5-deazariboflavin + Ammonia + L-Methionine + 5'-Deoxyadenosine (R12162, EC 4.3.1.32). Catalysed by 7,8-didemethyl-8-hydroxy-5-deazariboflavin synthase: cofG (NIES2098_66750).
* L-Aspartate <=> 4-Phospho-L-aspartate. ATP + L-Aspartate <=> ADP + 4-Phospho-L-aspartate (R00480, EC 2.7.2.4). Catalysed by aspartate kinase: NIES2098_10020.
* 4-Phospho-L-aspartate <=> L-Aspartate 4-semialdehyde. L-Aspartate 4-semialdehyde + Orthophosphate + NADP+ <=> 4-Phospho-L-aspartate + NADPH + H+ (R02291, EC 1.2.1.11). Catalysed by aspartate-semialdehyde dehydrogenase: NIES2098_58740.
* D-Galacturonate <=> D-Tagaturonate (R01983, EC 5.3.1.12). Catalysed by glucuronate isomerase: NIES2098_40500.
* 2-Dehydro-3-deoxy-6-phospho-D-gluconate <=> Pyruvate + D-Glyceraldehyde 3-phosphate. 2-Dehydro-3-deoxy-6-phospho-D-gluconate <=> D-Glyceraldehyde 3-phosphate + Pyruvate (R05605, EC 4.1.2.14). Catalysed by 2-dehydro-3-deoxyphosphogluconate aldolase / (4S)-4-hydroxy-2-oxoglutarate aldolase: NIES2098_64850.
* 3-Oxopropanoate <=> Acetyl-CoA. 3-Oxopropanoate + CoA + NAD+ <=> Acetyl-CoA + CO2 + NADH + H+ (R00705, EC 1.2.1.18, 1.2.1.27). Catalysed by malonate-semialdehyde dehydrogenase (acetylating) / methylmalonate-semialdehyde dehydrogenase: NIES2098_05860.
* 3-Oxopropanoate <=> Acetyl-CoA. 3-Oxopropanoate + CoA + NADP+ <=> Acetyl-CoA + CO2 + NADPH + H+ (R00706, EC 1.2.1.18). Catalysed by malonate-semialdehyde dehydrogenase (acetylating) / methylmalonate-semialdehyde dehydrogenase: NIES2098_05860.
* D-Fructose 6-phosphate <=> D-Fructose 1,6-bisphosphate. ATP + D-Fructose 6-phosphate <=> ADP + D-Fructose 1,6-bisphosphate (R00756, EC 2.7.1.11). Catalysed by ATP-dependent phosphofructokinase / diphosphate-dependent phosphofructokinase: NIES2098_05220, NIES2098_54180.
* (Z)-But-2-ene-1,2,3-tricarboxylate <=> (2S,3R)-3-Hydroxybutane-1,2,3-tricarboxylate. (2S,3R)-3-Hydroxybutane-1,2,3-tricarboxylate <=> (Z)-But-2-ene-1,2,3-tricarboxylate + H2O (R04425, EC 4.2.1.99). Catalysed by aconitate hydratase 2 / 2-methylisocitrate dehydratase: NIES2098_46890.
* Acetaldehyde <=> Acetate. Acetaldehyde + NAD+ + H2O <=> Acetate + NADH + H+ (R00710, EC 1.2.1.3). Catalysed by aldehyde dehydrogenase (NAD+): NIES2098_40210, NIES2098_58610.
* Acetylene <=> Ethylene. Acetylene + Reduced ferredoxin + 2 H+ + ATP + H2O <=> Ethylene + Oxidized ferredoxin + ADP + Orthophosphate (R05496, EC 1.18.6.1). Catalysed by nitrogenase molybdenum-iron protein alpha chain: NIES2098_33630, NIES2098_42520; nitrogenase iron protein NifH: nifH2 (NIES2098_10130), NIES2098_33640, NIES2098_42530; nitrogenase molybdenum-iron protein beta chain: NIES2098_33620, NIES2098_42510.
* Glycolate <=> Glyoxylate. Glycolate + Oxygen <=> Glyoxylate + Hydrogen peroxide (R00475, EC 1.1.3.15). Catalysed by glycolate dehydrogenase FAD-linked subunit: NIES2098_52930; glycolate dehydrogenase FAD-binding subunit: NIES2098_44300; glycolate dehydrogenase iron-sulfur subunit: NIES2098_44310.
* Glycolate <=> Glyoxylate. Glycolate + Acceptor <=> Glyoxylate + Reduced acceptor (R00476, EC 1.1.99.14). Catalysed by glycolate dehydrogenase FAD-linked subunit: NIES2098_52930; glycolate dehydrogenase FAD-binding subunit: NIES2098_44300; glycolate dehydrogenase iron-sulfur subunit: NIES2098_44310.
* Fumarate + Acetoacetate <=> 4-Fumarylacetoacetate. Acetoacetate + Fumarate <=> 4-Fumarylacetoacetate + H2O (R01364, EC 3.7.1.2). Catalysed by fumarylacetoacetase: NIES2098_38810.
* Pyruvate <=> Phosphoenolpyruvate. ATP + Pyruvate <=> ADP + Phosphoenolpyruvate (R00200, EC 2.7.1.40). Catalysed by pyruvate kinase: NIES2098_13370, pykF4 (NIES2098_45570), NIES2098_54060.
* Pyruvate <=> Acetyl-CoA. Pyruvate + CoA + NAD+ <=> Acetyl-CoA + CO2 + NADH + H+ (R00209, EC 1.2.1.104). Catalysed by pyruvate dehydrogenase E1 component subunit alpha: NIES2098_36240; pyruvate dehydrogenase E1 component subunit beta: NIES2098_47520; dihydrolipoyl dehydrogenase: NIES2098_12160; pyruvate dehydrogenase E2 component (dihydrolipoyllysine-residue acetyltransferase): NIES2098_52130.
* Succinate semialdehyde <=> Succinate. Succinate semialdehyde + NAD+ + H2O <=> Succinate + NADH + H+ (R00713, EC 1.2.1.16). Catalysed by succinate-semialdehyde dehydrogenase / glutarate-semialdehyde dehydrogenase: NIES2098_44770.
* Succinate semialdehyde <=> Succinate. Succinate semialdehyde + NADP+ + H2O <=> Succinate + NADPH + H+ (R00714, EC 1.2.1.16, 1.2.1.79). Catalysed by succinate-semialdehyde dehydrogenase / glutarate-semialdehyde dehydrogenase: NIES2098_44770.
* L-Glutamate <=> L-Glutamine. 2 L-Glutamate + 2 Oxidized ferredoxin <=> L-Glutamine + 2-Oxoglutarate + 2 Reduced ferredoxin + 2 H+ (R00021, EC 1.4.7.1). Catalysed by glutamate synthase (ferredoxin): NIES2098_46520.
* L-Glutamate <=> 2-Oxoglutarate. L-Glutamate + NAD+ + H2O <=> 2-Oxoglutarate + Ammonia + NADH + H+ (R00243, EC 1.4.1.3). Catalysed by glutamate dehydrogenase (NAD(P)+): NIES2098_49240, NIES2098_64450.
* 2-Oxoglutarate <=> Succinyl-CoA. 2-Oxoglutarate + CoA + NAD+ <=> Succinyl-CoA + CO2 + NADH + H+ (R08549, EC 1.2.1.105). Catalysed by dihydrolipoyl dehydrogenase: NIES2098_12160.
* 4-Aminobutanoate <=> Succinate semialdehyde. 4-Aminobutanoate + 2-Oxoglutarate <=> Succinate semialdehyde + L-Glutamate (R01648, EC 2.6.1.19). Catalysed by 4-aminobutyrate aminotransferase: NIES2098_20090.
* L-Glutamate <=> L-Glutamyl-tRNA(Glu). tRNA(Glu) + L-Glutamate + ATP <=> L-Glutamyl-tRNA(Glu) + Diphosphate + AMP (R05578, EC 6.1.1.17). Catalysed by glutamyl-tRNA synthetase: NIES2098_00530.
* L-Glutamyl-tRNA(Glu) <=> (S)-4-Amino-5-oxopentanoate. L-Glutamyl-tRNA(Glu) + NADPH + H+ <=> (S)-4-Amino-5-oxopentanoate + tRNA(Glu) + NADP+ (R04109, EC 1.2.1.70). Catalysed by glutamyl-tRNA reductase: NIES2098_61250.
* (S)-4-Amino-5-oxopentanoate <=> 5-Aminolevulinate. 5-Aminolevulinate <=> (S)-4-Amino-5-oxopentanoate (R02272, EC 5.4.3.8). Catalysed by glutamate-1-semialdehyde 2,1-aminomutase: NIES2098_01600, NIES2098_10790.
* 5-Aminolevulinate <=> Porphobilinogen. 2 5-Aminolevulinate <=> Porphobilinogen + 2 H2O (R00036, EC 4.2.1.24). Catalysed by porphobilinogen synthase: NIES2098_47500.
* Porphobilinogen <=> Hydroxymethylbilane. 4 Porphobilinogen + H2O <=> Hydroxymethylbilane + 4 Ammonia (R00084, EC 2.5.1.61). Catalysed by hydroxymethylbilane synthase: NIES2098_59610.
* Hydroxymethylbilane <=> Uroporphyrinogen III. Hydroxymethylbilane <=> Uroporphyrinogen III + H2O (R03165, EC 4.2.1.75). Catalysed by uroporphyrinogen-III synthase: NIES2098_45890; uroporphyrinogen III methyltransferase / synthase: NIES2098_40940.

The pathway described above: Microbial metabolism in diverse environments - Calothrix sp. NIES-2098
KEGG pathway caln01120
Class: Pathway map
